# Terpenoid backbone biosynthesis - Salmonella enterica subsp. enterica serovar Typhimurium LT2
KEGG pathway stm00900
Organism: Salmonella enterica subsp. enterica serovar Typhimurium LT2 (Prokaryotes > Bacteria > Enterobacteria > Salmonella)
Derived from the reference map by orthology, which does not show that the pathway is active here.
Class: Metabolism > Metabolism of terpenoids and polyketides

Terpenoids, also known as isoprenoids, are a large class of natural products consisting of isoprene (C5) units. There are two biosynthetic pathways, the mevalonate pathway and the non-mevalonate pathway or the MEP/DOXP pathway, for the terpenoid building blocks: isopentenyl diphosphate (IPP) and dimethylallyl diphosphate (DMAPP). The action of prenyltransferases then generates higher-order building blocks: geranyl diphosphate (GPP), farsenyl diphosphate (FPP), and geranylgeranyl diphosphate (GGPP), which are the precursors of monoterpenoids (C10), sesquiterpenoids (C15), and diterpenoids (C20), respectively. Condensation of these building blocks gives rise to the precursors of sterols (C30) and carotenoids (C40). The MEP/DOXP pathway is absent in higher animals and fungi, but in green plants the MEP/DOXP and mevalonate pathways co-exist in separate cellular compartments. The MEP/DOXP pathway, operating in the plastids, is responsible for the formation of essential oil monoterpenes and linalyl acetate, some sesquiterpenes, diterpenes, and carotenoids and phytol. The mevalonate pathway, operating in the cytosol, gives rise to triterpenes, sterols, and most sesquiterpenes.

C5 isoprenoid biosynthesis, non-mevalonate pathway (module M00096, complete in this genome)
1. D-Glyceraldehyde 3-phosphate + Pyruvate <=> 1-Deoxy-D-xylulose 5-phosphate. Pyruvate + D-Glyceraldehyde 3-phosphate <=> 1-Deoxy-D-xylulose 5-phosphate + CO2 (R05636, EC 2.2.1.7). Catalysed by 1-deoxy-D-xylulose-5-phosphate synthase: dxs (STM0422).
2. 1-Deoxy-D-xylulose 5-phosphate => 2-C-Methyl-D-erythritol 4-phosphate. 2-C-Methyl-D-erythritol 4-phosphate + NADP+ <=> 1-Deoxy-D-xylulose 5-phosphate + NADPH + H+ (R05688, EC 1.1.1.267). Catalysed by 1-deoxy-D-xylulose-5-phosphate reductoisomerase: dxr (STM0220).
3. 2-C-Methyl-D-erythritol 4-phosphate => 4-(Cytidine 5'-diphospho)-2-C-methyl-D-erythritol. 2-C-Methyl-D-erythritol 4-phosphate + CTP <=> 4-(Cytidine 5'-diphospho)-2-C-methyl-D-erythritol + Diphosphate (R05633, EC 2.7.7.60). Catalysed by 2-C-methyl-D-erythritol 4-phosphate cytidylyltransferase: ispD (STM2930).
4. 4-(Cytidine 5'-diphospho)-2-C-methyl-D-erythritol => 2-Phospho-4-(cytidine 5'-diphospho)-2-C-methyl-D-erythritol. 4-(Cytidine 5'-diphospho)-2-C-methyl-D-erythritol + ATP <=> 2-Phospho-4-(cytidine 5'-diphospho)-2-C-methyl-D-erythritol + ADP (R05634, EC 2.7.1.148). Catalysed by 4-diphosphocytidyl-2-C-methyl-D-erythritol kinase: ipk (STM1779).
5. 2-Phospho-4-(cytidine 5'-diphospho)-2-C-methyl-D-erythritol => 2-C-Methyl-D-erythritol 2,4-cyclodiphosphate. 2-Phospho-4-(cytidine 5'-diphospho)-2-C-methyl-D-erythritol <=> 2-C-Methyl-D-erythritol 2,4-cyclodiphosphate + CMP (R05637, EC 4.6.1.12). Catalysed by 2-C-methyl-D-erythritol 2,4-cyclodiphosphate synthase: ispF (STM2929).
6. 2-C-Methyl-D-erythritol 2,4-cyclodiphosphate => 1-Hydroxy-2-methyl-2-butenyl 4-diphosphate. 2-C-Methyl-D-erythritol 2,4-cyclodiphosphate + 2 Reduced ferredoxin <=> 1-Hydroxy-2-methyl-2-butenyl 4-diphosphate + H2O + 2 Oxidized ferredoxin (R08689, EC 1.17.7.1). Catalysed by (E)-4-hydroxy-3-methylbut-2-enyl-diphosphate synthase: gcpE (STM2523). Alternatively: 1-Hydroxy-2-methyl-2-butenyl 4-diphosphate + H2O + Oxidized flavodoxin <=> 2-C-Methyl-D-erythritol 2,4-cyclodiphosphate + Reduced flavodoxin (R10859, EC 1.17.7.3). Catalysed by (E)-4-hydroxy-3-methylbut-2-enyl-diphosphate synthase: gcpE.
7. 1-Hydroxy-2-methyl-2-butenyl 4-diphosphate => Isopentenyl diphosphate. 1-Hydroxy-2-methyl-2-butenyl 4-diphosphate + 2 Reduced ferredoxin + 2 H+ <=> Isopentenyl diphosphate + 2 Oxidized ferredoxin + H2O (R05884, EC 1.17.7.4). Catalysed by 4-hydroxy-3-methylbut-2-en-1-yl diphosphate reductase: lytB (STM0049).
8. Isopentenyl diphosphate <=> Dimethylallyl diphosphate (R01123, EC 5.3.3.2). Catalysed by isopentenyl-diphosphate Delta-isomerase: idi (STM3039).

C10-C20 isoprenoid biosynthesis, bacteria (module M00364, complete in this genome)
1. Dimethylallyl diphosphate + Isopentenyl diphosphate => Geranyl diphosphate. Dimethylallyl diphosphate + Isopentenyl diphosphate <=> Diphosphate + Geranyl diphosphate (R01658, EC 2.5.1.1). Catalysed by farnesyl diphosphate synthase: ispA (STM0423).
2. Geranyl diphosphate + Isopentenyl diphosphate => trans,trans-Farnesyl diphosphate. Geranyl diphosphate + Isopentenyl diphosphate <=> Diphosphate + trans,trans-Farnesyl diphosphate (R02003, EC 2.5.1.10). Catalysed by farnesyl diphosphate synthase: ispA.
3. trans,trans-Farnesyl diphosphate + Isopentenyl diphosphate => Geranylgeranyl diphosphate. Reaction R02061. No gene is listed for this step.

Further reactions
- Acetyl-CoA <=> Acetoacetyl-CoA. 2 Acetyl-CoA <=> CoA + Acetoacetyl-CoA (R00238, EC 2.3.1.9). Catalysed by acetyl-CoA C-acetyltransferase: yqeF (STM3019).
- trans-Anhydromevalonate 5-phosphate => Isopentenyl phosphate. trans-Anhydromevalonate 5-phosphate <=> Isopentenyl phosphate + CO2 (R12895, EC 4.1.1.126). Catalysed by flavin prenyltransferase: ubiX (STM2356), STM2921.
- 1-Hydroxy-2-methyl-2-butenyl 4-diphosphate => Dimethylallyl diphosphate. Dimethylallyl diphosphate + 2 Oxidized ferredoxin + H2O <=> 1-Hydroxy-2-methyl-2-butenyl 4-diphosphate + 2 Reduced ferredoxin + 2 H+ (R08210, EC 1.17.7.4). Catalysed by 4-hydroxy-3-methylbut-2-en-1-yl diphosphate reductase: lytB.
- trans,trans-Farnesyl diphosphate => di-trans,poly-cis-Undecaprenyl diphosphate. trans,trans-Farnesyl diphosphate + 8 Isopentenyl diphosphate <=> di-trans,poly-cis-Undecaprenyl diphosphate + 8 Diphosphate (R06447, EC 2.5.1.31). Catalysed by undecaprenyl diphosphate synthase: uppS (STM0221).
- trans,trans-Farnesyl diphosphate => all-trans-Octaprenyl diphosphate. trans,trans-Farnesyl diphosphate + 5 Isopentenyl diphosphate <=> all-trans-Octaprenyl diphosphate + 5 Diphosphate (R09248, EC 2.5.1.90). Catalysed by octaprenyl-diphosphate synthase: ispB (STM3305).

Compounds on the reference map, across all species
Pyruvate; Acetyl-CoA; D-Glyceraldehyde 3-phosphate; Isopentenyl diphosphate; Dimethylallyl diphosphate; Acetoacetyl-CoA; Geranyl diphosphate; Geranylgeranyl diphosphate; (S)-3-Hydroxy-3-methylglutaryl-CoA; (R)-Mevalonate; trans,trans-Farnesyl diphosphate; (R)-5-Phosphomevalonate; (2E,6E)-Farnesol; (R)-5-Diphosphomevalonate; all-trans-Hexaprenyl diphosphate; cis-1,4-Polyisoprene; 2-trans,6-trans-Farnesal; all-trans-Nonaprenyl diphosphate; all-trans-Octaprenyl diphosphate; all-trans-Heptaprenyl diphosphate; all-trans-Pentaprenyl diphosphate; Protein C-terminal S-farnesyl-L-cysteine; di-trans,poly-cis-Undecaprenyl diphosphate; Protein C-terminal S-farnesyl-L-cysteine methyl ester; Phytyl diphosphate; ditrans,polycis-Polyprenyl diphosphate; Polyprenol; 2-C-Methyl-D-erythritol 4-phosphate; 4-(Cytidine 5'-diphospho)-2-C-methyl-D-erythritol; 2-Phospho-4-(cytidine 5'-diphospho)-2-C-methyl-D-erythritol; 1-Deoxy-D-xylulose 5-phosphate; 2-C-Methyl-D-erythritol 2,4-cyclodiphosphate; 1-Hydroxy-2-methyl-2-butenyl 4-diphosphate; Isoprene; 2-cis,6-trans-Farnesyl diphosphate; all-trans-Decaprenyl diphosphate; trans,octacis-Decaprenyl diphosphate; Farnesylcysteine; 2-cis,6-cis-Farnesyl diphosphate; tritrans,heptacis-Undecaprenyl diphosphate; trans,polycis-Polyprenyl diphosphate; S-Farnesyl protein; trans,trans-Farnesyl phosphate; Isopentenyl phosphate; (R)-Mevalonate 3-phosphate; (R)-Mevalonate 3,5-bisphosphate; trans-Anhydromevalonate 5-phosphate

Modules complete in this genome
- C10-C20 isoprenoid biosynthesis, bacteria (M00364)
- C5 isoprenoid biosynthesis, non-mevalonate pathway (M00096)

Related pathways
- Glycolysis / Gluconeogenesis; Ubiquinone and other terpenoid-quinone biosynthesis; Cysteine and methionine metabolism
